Steroid Metabolism in an organism or community that the file does not name
Subsystem of BC05_53 (blhansen/GEM_method_review), a genome-scale metabolic model of an organism or community that the file does not name. It holds 3 reactions and 2 genes.
The model file names no subsystems; reactions are grouped by the subsystem or pathway that their identifiers have in BiGG, VMH, KEGG or MetaCyc, so a group may be only a fragment of its pathway.

1. 3 alpha-hydroxysteroid dehydrogenase (type 3) (HSD3A1r), EC 1.1.1.50
   5alpha-androstane-3,17-dione + proton + NADH(2-) <-> androsterone + NAD(1-)  (endoplasmic reticulum)
   Genes: HGNC:387

2. 3 alpha-hydroxysteroid dehydrogenase (type 3) (HSD3A2r), EC 1.1.1.50
   5alpha-androstane-3,17-dione + proton + NADPH(4-) <-> androsterone + NADP(3-)  (endoplasmic reticulum)
   Genes: HGNC:387

3. UDP-glucuronosyltransferase 1-10 precursor, microsomal (UGT1A10r), EC 2.4.1.17
   bilirubin(2-) + 2 proton + UDP-alpha-D-glucuronate(3-) <-> mono(glucosyluronic acid)bilirubin(2-) + UDP(3-)  (endoplasmic reticulum)
   Genes: HGNC:12540

Genes: HGNC:387, HGNC:12540